One subsystem of AGORA2 Streptococcus australis ERR2221360, a genome-scale metabolic model of Streptococcus australis ERR2221360, version 2.01: 9 reactions.

reaction | equation | compartment | EC | gene rule | PMID
1-deoxy-D-xylulose 5-phosphate synthase | Glyceraldehyde 3-phosphate + proton + Pyruvate => Carbon dioxide + 1-deoxy-D-xylulose 5-phosphate | cytosol | 4.1.3.37 | - | -
1-deoxy-D-xylulose reductoisomerase | 1-deoxy-D-xylulose 5-phosphate + proton + Nicotinamide adenine dinucleotide phosphate - reduced => 2-C-methyl-D-erythritol 4-phosphate + Nicotinamide adenine dinucleotide phosphate | cytosol | 1.1.1.267 | - | -
2-C-methyl-D-erythritol 4-phosphate cytidylyltransferase | 2-C-methyl-D-erythritol 4-phosphate + CTP + proton => 4-(cytidine 5-diphospho)-2-C-methyl-D-erythritol + Diphosphate | cytosol | 2.7.7.60 | - | -
4-(cytidine 5-diphospho)-2-C-methyl-D-erythritol kinase | 4-(cytidine 5-diphospho)-2-C-methyl-D-erythritol + ATP => 2-phospho-4-(cytidine 5-diphospho)-2-C-methyl-D-erythritol + ADP + proton | cytosol | 2.7.1.148 | - | -
2-C-methyl-D-erythritol 2,4-cyclodiphosphate synthase | 2-phospho-4-(cytidine 5-diphospho)-2-C-methyl-D-erythritol => 2-C-methyl-D-erythritol 2,4-cyclodiphosphate + CMP | cytosol | 4.6.1.12 | - | -
2C-methyl-D-erythritol 2,4 cyclodiphosphate dehydratase | 2-C-methyl-D-erythritol 2,4-cyclodiphosphate + Nicotinamide adenine dinucleotide - reduced => 1-hydroxy-2-methyl-2-(E)-butenyl 4-diphosphate + Water + Nicotinamide adenine dinucleotide | cytosol | 1.17.7.1 | - | -
1-hydroxy-2-methyl-2-(E)-butenyl 4-diphosphate reductase (dmpp) | 1-hydroxy-2-methyl-2-(E)-butenyl 4-diphosphate + proton + Nicotinamide adenine dinucleotide - reduced => Dimethylallyl diphosphate + Water + Nicotinamide adenine dinucleotide | cytosol | 1.17.1.2 | - | -
prenyl transferase | Farnesyl diphosphate + 4 Isopentenyl diphosphate => all-trans-Heptaprenyl diphosphate + 4 Diphosphate | cytosol | 2.5.1.30 | - | -
all-trans-Heptaprenyltransferase | all-trans-Heptaprenyl diphosphate + Isopentenyl diphosphate => all-trans-Octaprenyl diphosphate + Diphosphate | cytosol | 2.5.1.90 | - | -

Subsystem: Terpenoid backbone biosynthesis